L_acidophilus_NCFM (cumbof/muODE): L-lysine degradation I
Organism: an organism or community that the file does not name
5 reactions and 3 genes.

1. L-lysine carboxy-lyase (cadaverine-forming), EC 4.1.1.18
   H+ + L-Lysine => CO2 + Cadaverine  (cytosol)
   Genes: NC_006814_3_948

2. 3-aminopropanal:NAD+ oxidoreductase, EC 1.2.1.3
   2 H+ + NADH + beta-Alanine <=> H2O + NAD + 3-Aminopropanal  (cytosol)
   Genes: NC_006814_3_1547 or NC_006814_3_443

3. glutarate-semialdehyde:NAD+ oxidoreductase, EC 1.2.1.20
   H2O + NAD + 5-Oxopentanoate <=> 2 H+ + NADH + Glutarate  (cytosol)
   Genes: NC_006814_3_1547

4. 4-aminobutanal:NAD+ 1-oxidoreductase, EC 1.2.1.3
   H2O + NAD + 4-Aminobutanal => 2 H+ + NADH + GABA  (cytosol)
   Genes: NC_006814_3_1547 or NC_006814_3_443

5. 1-pyrroline dehydrogenase, EC 1.2.1.19
   2 H2O + NAD + 1-Pyrroline => 2 H+ + NADH + GABA  (cytosol)
   Genes: NC_006814_3_1547